Generated by Sylvain (bioasp/meneco): Glyoxylate Metabolism
Organism: an organism or community that the file does not name
4 reactions.
The model file names no subsystems; reactions are grouped by the subsystem or pathway that their identifiers have in BiGG, VMH, KEGG or MetaCyc, so a group may be only a fragment of its pathway.

1. glyoxalate carboligase, EC 4.1.1.47
   2 Glyoxylate + H+ → CO2 + 2-Hydroxy-3-oxopropanoate  (cytosol)

2. Glycolate dehydrogenase (NAD), EC 1.1.1.26, 1.1.1.29, 1.1.1.79
   Glyoxylate + H+ + Nicotinamide adenine dinucleotide - reduced → Nicotinamide adenine dinucleotide + Glycolate  (cytosol)

3. glycerate kinase, EC 2.7.1.31
   ATP + (R)-Glycerate → H+ + ADP + 3-Phospho-D-glycerate  (cytosol)

4. Glycolate dehydrogenase (NADP), EC 1.1.1.79
   Glyoxylate + H+ + Nicotinamide adenine dinucleotide phosphate - reduced → Glycolate + Nicotinamide adenine dinucleotide phosphate  (cytosol)